A KEGG organism pathway
Organism: Aggregatibacter actinomycetemcomitans NUM4039 (Prokaryotes > Bacteria > other Gammaproteobacteria > Aggregatibacter)
Projected from a reference pathway through KEGG orthologs, so not all of it need apply to this organism.

## Reaction sequence 1
(1) 3-Phospho-D-glycerate => 3-Phosphonooxypyruvate. 3-Phospho-D-glycerate + NAD+ <=> 3-Phosphonooxypyruvate + NADH + H+ (R01513, EC 1.1.1.95). Catalysed by D-3-phosphoglycerate dehydrogenase / 2-oxoglutarate reductase: AANUM_0094.
(2) 3-Phosphonooxypyruvate => O-Phospho-L-serine. O-Phospho-L-serine + 2-Oxoglutarate <=> 3-Phosphonooxypyruvate + L-Glutamate (R04173, EC 2.6.1.52). Catalysed by phosphoserine aminotransferase: AANUM_1395.
(3) O-Phospho-L-serine => L-Serine. O-Phospho-L-serine + H2O <=> L-Serine + Orthophosphate (R00582, EC 3.1.3.3). Catalysed by phosphoserine phosphatase: AANUM_0108.

## Reaction sequence 2 (genes listed for only part of it)
(1) Formaldehyde => Glycerone. Reaction R01440. No gene is listed for this step.
(2) Glycerone => Glycerone phosphate. Reaction R01011. No gene is listed for this step.
(3) Glycerone phosphate <=> D-Fructose 1,6-bisphosphate. D-Fructose 1,6-bisphosphate <=> Glycerone phosphate + D-Glyceraldehyde 3-phosphate (R01068, EC 4.1.2.13). Catalysed by fructose-bisphosphate aldolase, class II: AANUM_0608.
(4) D-Fructose 1,6-bisphosphate => D-Fructose 6-phosphate. D-Fructose 1,6-bisphosphate + H2O <=> D-Fructose 6-phosphate + Orthophosphate (R00762, EC 3.1.3.11). Catalysed by fructose-1,6-bisphosphatase II: AANUM_0376; fructose-1,6-bisphosphatase I: fbp (AANUM_2281).

## Further reactions
Glycine => L-Serine. 5,10-Methylenetetrahydrofolate + Glycine + H2O <=> Tetrahydrofolate + L-Serine (R00945, EC 2.1.2.1). Catalysed by glycine hydroxymethyltransferase: AANUM_1301.
Hydroxypyruvate => D-Glycerate. D-Glycerate + NAD+ <=> Hydroxypyruvate + NADH + H+ (R01388, EC 1.1.1.29). Catalysed by glycerate dehydrogenase: AANUM_1571.
2-Phospho-D-glycerate <=> Phosphoenolpyruvate. 2-Phospho-D-glycerate <=> Phosphoenolpyruvate + H2O (R00658, EC 4.2.1.11). Catalysed by enolase 1/2/3: eno (AANUM_0755).
Oxaloacetate => (S)-Malate. (S)-Malate + NAD+ <=> Oxaloacetate + NADH + H+ (R00342, EC 1.1.1.37). Catalysed by malate dehydrogenase: AANUM_1959.
Acetate <=> Acetyl phosphate. ATP + Acetate <=> ADP + Acetyl phosphate (R00315, EC 2.7.2.1). Catalysed by acetate kinase: AANUM_2028.
Acetyl phosphate <=> Acetyl-CoA. Acetyl-CoA + Orthophosphate <=> CoA + Acetyl phosphate (R00230, EC 2.3.1.8). Catalysed by phosphate acetyltransferase: pta (AANUM_2029).
(2R)-3-Sulfolactate => 3-Sulfopyruvate. (2R)-3-Sulfolactate + NAD+ <=> 3-Sulfopyruvate + NADH + H+ (R07136, EC 1.1.1.37). Catalysed by malate dehydrogenase: AANUM_1959.
D-Fructose 6-phosphate => D-Fructose 1,6-bisphosphate. ATP + D-Fructose 6-phosphate <=> ADP + D-Fructose 1,6-bisphosphate (R00756, EC 2.7.1.11). Catalysed by 6-phosphofructokinase 1: AANUM_2352.
L-Serine => 5,10-Methylenetetrahydromethanopterin. L-Serine + 5,6,7,8-Tetrahydromethanopterin <=> 5,10-Methylenetetrahydromethanopterin + Glycine + H2O (R09099, EC 2.1.2.1). Catalysed by glycine hydroxymethyltransferase: AANUM_1301.
2-Phospho-D-glycerate <=> 3-Phospho-D-glycerate (R01518, EC 5.4.2.11). Catalysed by 2,3-bisphosphoglycerate-dependent phosphoglycerate mutase: AANUM_1084.
Formate => CO2. Formate + NAD+ <=> H+ + CO2 + NADH (R00519, EC 1.17.1.9). Catalysed by formate dehydrogenase major subunit: AANUM_2145, AANUM_2146; formate dehydrogenase iron-sulfur subunit: hybA (AANUM_2147); formate dehydrogenase subunit gamma: fdnI (AANUM_2148).
CO2 => Formate. CO2 + Hydrogen <=> Formate (R12754, EC 1.17.98.5). Catalysed by formate dehydrogenase (hydrogenase) / hydrogen-dependent carbon dioxide reductase: AANUM_2162, AANUM_2163.
S-(Hydroxymethyl)glutathione => S-Formylglutathione. S-(Hydroxymethyl)glutathione + NAD+ <=> S-Formylglutathione + NADH + H+ (R06983, EC 1.1.1.284). Catalysed by S-(hydroxymethyl)glutathione dehydrogenase / alcohol dehydrogenase: AANUM_0855.
S-Formylglutathione => Formate. S-Formylglutathione + H2O <=> Formate + Glutathione (R00527, EC 3.1.2.12). Catalysed by S-formylglutathione hydrolase: AANUM_0857.
Trimethylamine N-oxide => Trimethylamine. Trimethylamine + 2 Ferricytochrome c + H2O <=> Trimethylamine N-oxide + 2 Ferrocytochrome c + 2 H+ (R02560, EC 1.7.2.3). Catalysed by trimethylamine-N-oxide reductase (cytochrome c): torZ (AANUM_1787).

## Other genes on the map
AANUM_1786: cytochrome c-type protein TorY [K07821]

## Compounds on the reference map, across all species
CO2; Pyruvate; Acetyl-CoA; Acetate; Oxaloacetate; Glycine; Glyoxylate; Formate; L-Serine; Formaldehyde; Phosphoenolpyruvate; L-Tyrosine; D-Fructose 6-phosphate; Tetrahydrofolate; Glycerone phosphate; D-Glyceraldehyde 3-phosphate; Methanol; 5,10-Methylenetetrahydrofolate; (S)-Malate; Hydroxypyruvate; Glycerone; 3-Phospho-D-glycerate; D-Ribulose 5-phosphate; Methylamine; Acetyl phosphate; D-Xylulose 5-phosphate; CO; D-Glycerate; 2-Oxoadipate; D-Fructose 1,6-bisphosphate; Tyramine; Dimethylamine; Trimethylamine; Sulfoacetaldehyde; 2-Phospho-D-glycerate; Methanofuran; Coenzyme F420; Formylmethanofuran; O-Phospho-L-serine; S-Formylglutathione; N-Methyl-L-glutamate; Reduced coenzyme F420; Trimethylamine N-oxide; 5,6,7,8-Tetrahydromethanopterin; 5-Formyl-5,6,7,8-tetrahydromethanopterin; Methane; 3-Phosphonooxypyruvate; Coenzyme M; 2-(Methylthio)ethanesulfonate; 5,10-Methenyltetrahydromethanopterin; L-Malyl-CoA; 5,10-Methylenetetrahydromethanopterin; 5-Methyl-5,6,7,8-tetrahydromethanopterin; Coenzyme B; 5-Amino-6-(1-D-ribitylamino)uracil; Coenzyme M 7-mercaptoheptanoylthreonine-phosphate heterodisulfide; 3-Sulfopyruvate; D-arabino-Hex-3-ulose 6-phosphate; (2R)-O-Phospho-3-sulfolactate; (2R)-3-Sulfolactate; S-(Hydroxymethyl)glutathione; (R)-(Homo)2-citrate; 2-Oxopimelate; 2-Oxosuberate; 7-Oxoheptanoic acid; 7-Mercaptoheptanoic acid; 7-Mercaptoheptanoylthreonine; (-)-threo-Iso(homo)2-citrate; (R)-(Homo)3-citrate; (-)-threo-Iso(homo)3-citrate; 5-Methyl-H4SPT; Tetrahydrosarcinapterin; Coenzyme F420-3; Coenzyme F420-1; Coenzyme F420-0; 7,8-Didemethyl-8-hydroxy-5-deazariboflavin; (2S)-Lactyl-2-diphospho-5'-guanosine; (2S)-2-Phospholactate; cis-(Homo)2-aconitate; cis-(Homo)3-aconitate; gamma-Glutamyltyramine; (5-Formylfuran-3-yl)methyl phosphate; [5-(Aminomethyl)furan-3-yl]methyl phosphate; [5-(Aminomethyl)furan-3-yl]methyl diphosphate; (4-{4-[2-(gamma-L-Glutamylamino)ethyl]phenoxymethyl}furan-2-yl)methanamine; 5-Amino-5-(4-hydroxybenzyl)-6-(D-ribitylimino)-5,6-dihydrouracil; Dehydro coenzyme F420-0; Enolpyruvoyl-2-diphospho-5'-guanosine

This pathway is Methane metabolism - Aggregatibacter actinomycetemcomitans NUM4039.
KEGG pathway aacn00680
Class: Metabolism > Energy metabolism

Methane is metabolized principally by methanotrophs and methanogens in the global carbon cycle. Methanotrophs consume methane as the only source of carbon, while methanogens produce methane as a metabolic byproduct. Methylotrophs, which are microorganisms that can obtain energy for growth by oxidizing one-carbon compounds, such as methanol and methane, are situated between methanotrophs and methanogens. Methanogens can obtain energy for growth by converting a limited number of substrates to methane under anaerobic conditions. Three types of methanogenic pathways are known: CO2 to methane, methanol to methane, and acetate to methane. Methanogens use 2-mercaptoethanesulfonate (CoM; coenzyme M) as the terminal methyl carrier in methanogenesis and have four enzymes for CoM biosynthesis. Coenzyme B-Coenzyme M heterodisulfide reductase (Hdr), requiring for the final reaction steps of methanogenic pathway, is divided into two types: cytoplasmic HdrABC in most methanogens and membrane-bound HdrED in Methanosarcina species. In methanotrophs and methyltrophs methane is oxidized to form formaldehyde, which is at the diverging point for further oxidation to CO2 for energy source and assimilation for biosynthesis. There are three pathways that convert formaldehyde to C2 or C3 compounds: serine pathway, ribulose monophosphate pathway, and xylulose monophosphate pathway. The first two pathways are found in prokaryotes and the third is found in yeast. As a special case of methylotrophs, various amines can be used as carbon sources in trimethylamine metabolism.

## Modules complete in this genome
Serine biosynthesis, glycerate-3P => serine (M00020)

## Related pathways
Glycolysis / Gluconeogenesis; Pentose phosphate pathway; Glycine, serine and threonine metabolism; Lysine biosynthesis; Glyoxylate and dicarboxylate metabolism; Other carbon fixation pathways; Riboflavin metabolism; Folate biosynthesis; Nitrogen metabolism; Sulfur metabolism
